Cardiolipin Biosynthesis CL(14:0/a-17:0/i-19:0/21:0) (PW204557)

Organism: Homo sapiens
Category: Metabolic

Summary:
Cardiolipin (CL) is an important component of the inner mitochondrial membrane where it constitutes about 20% of the total lipid composition. It is essential for the optimal function of numerous enzymes that are involved in mitochondrial energy metabolism (Wikipedia). Cardiolipin biosynthesis occurs mainly in the mitochondria, but there also exists an alternative synthesis route for CDP-diacylglycerol that takes place in the endoplasmic reticulum. This second route may supplement this pathway. All membrane-localized enzymes are coloured dark green in the image. First, dihydroxyacetone phosphate (or glycerone phosphate) from glycolysis is used by the cytosolic enzyme glycerol-3-phosphate dehydrogenase [NAD(+)] to synthesize sn-glycerol 3-phosphate. Second, the mitochondrial outer membrane enzyme glycerol-3-phosphate acyltransferase esterifies an acyl-group to the sn-1 position of sn-glycerol 3-phosphate to form 1-acyl-sn-glycerol 3-phosphate (lysophosphatidic acid or LPA). Third, the enzyme 1-acyl-sn-glycerol-3-phosphate acyltransferase converts LPA into phosphatidic acid (PA or 1,2-diacyl-sn-glycerol 3-phosphate) by esterifying an acyl-group to the sn-2 position of the glycerol backbone. PA is then transferred to the inner mitochondrial membrane to continue cardiolipin synthesis. Fourth, magnesium-dependent phosphatidate cytidylyltransferase catalyzes the conversion of PA into CDP-diacylglycerol. Fifth, CDP-diacylglycerol--glycerol-3-phosphate 3-phosphatidyltransferase synthesizes phosphatidylglycerophosphate (PGP). Sixth, phosphatidylglycerophosphatase and protein-tyrosine phosphatase dephosphorylates PGP to form phosphatidylglycerol (PG). Last, cardiolipin synthase catalyzes the synthesis of cardiolipin by transferring a phosphatidyl group from a second CDP-diacylglycerol to PG. It requires a divalent metal cation cofactor.

References:
PMID 16678169, PMID 21173190, PMID 22409430, PMID 16460752